Cardiolipin Biosynthesis CL(15:0/20:0/21:0/i-22:0) (SMP0222151)

Organism: Homo sapiens
Category: Metabolite Pathway / Metabolic

Reactions among these elements
1. Dihydroxyacetone phosphate + NADH => Glycerol 3-phosphate + NAD; enzyme: Glycerol-3-phosphate dehydrogenase [NAD(+)], cytoplasmic (GPD1)
2. CDP-DG(15:0/15:0) + Glycerol 3-phosphate => PGP(15:0/15:0) + Cytidine monophosphate; enzyme: CDP-diacylglycerol--glycerol-3-phosphate 3-phosphatidyltransferase, mitochondrial

Proteins
Glycerol-3-phosphate dehydrogenase [NAD(+)], cytoplasmic (GPD1, P21695); 1-Acyl-sn-glycerol-3-phosphate acyltransferase epsilon (AGPAT5, Q9NUQ2); Phosphatidate cytidylyltransferase 2 (CDS2, O95674); CDP-diacylglycerol--glycerol-3-phosphate 3-phosphatidyltransferase, mitochondrial (PGS1, Q32NB8); Phosphatidylglycerophosphatase and protein-tyrosine phosphatase 1 (PTPMT1, Q8WUK0); Cardiolipin synthase (CRLS1, Q9UJA2)

Metabolites
CDP-DG(15:0/15:0); Cytidine monophosphate; Cytidine triphosphate; Dihydroxyacetone phosphate; Glycerol 3-phosphate; LysoPA(15:0/0:0); NAD; NADH; Oleoyl-CoA; PA(15:0/15:0); PG(16:0/16:0); PGP(15:0/15:0); Tetradecanoyl-CoA 

Summary
Cardiolipin (CL) is an important component of the inner mitochondrial membrane where it constitutes about 20% of the total lipid composition. It is essential for the optimal function of numerous enzymes that are involved in mitochondrial energy metabolism (Wikipedia). Cardiolipin biosynthesis occurs mainly in the mitochondria, but there also exists an alternative synthesis route for CDP-diacylglycerol that takes place in the endoplasmic reticulum. This second route may supplement this pathway. All membrane-localized enzymes are coloured dark green in the image. First, dihydroxyacetone phosphate (or glycerone phosphate) from glycolysis is used by the cytosolic enzyme glycerol-3-phosphate dehydrogenase [NAD(+)] to synthesize sn-glycerol 3-phosphate. Second, the mitochondrial outer membrane enzyme glycerol-3-phosphate acyltransferase esterifies an acyl-group to the sn-1 position of sn-glycerol 3-phosphate to form 1-acyl-sn-glycerol 3-phosphate (lysophosphatidic acid or LPA). Third, the enzyme 1-acyl-sn-glycerol-3-phosphate acyltransferase converts LPA into phosphatidic acid (PA or 1,2-diacyl-sn-glycerol 3-phosphate) by esterifying an acyl-group to the sn-2 position of the glycerol backbone. PA is then transferred to the inner mitochondrial membrane to continue cardiolipin synthesis. Fourth, magnesium-dependent phosphatidate cytidylyltransferase catalyzes the conversion of PA into CDP-diacylglycerol. Fifth, CDP-diacylglycerol--glycerol-3-phosphate 3-phosphatidyltransferase synthesizes phosphatidylglycerophosphate (PGP). Sixth, phosphatidylglycerophosphatase and protein-tyrosine phosphatase dephosphorylates PGP to form phosphatidylglycerol (PG). Last, cardiolipin synthase catalyzes the synthesis of cardiolipin by transferring a phosphatidyl group from a second CDP-diacylglycerol to PG. It requires a divalent metal cation cofactor.

References
PMID 16678169, PMID 21173190, PMID 22409430, PMID 16460752, PMID 24549054, PMID 7772607, PMID 14702039, PMID 17974005